Reactions with no subsystem in Ralstonia mannitolilytica (part 2 of 2)
Subsystem of KBase model GCF_000954135.1, a genome-scale metabolic model of Ralstonia mannitolilytica. It holds 238 reactions and 219 genes.

118. 8-methyl-trans-dec-2-enoyl-ACP:NAD+ oxidoreductase (A-specific) (rxn05435_c0), EC 1.3.1.0
   NADH + H+ + 8-methyl-trans-dec-2-enoyl-ACP => NAD + 8-methyl-decanoyl-ACP  (cytosol)
   Genes: fabI [TK49_RS09950]

119. 8-methyl-decanoyl-ACP:malonyl-[acyl-carrier-protein] C-acyltransferase (decarboxylating) (rxn05371_c0), EC 2.3.1.0
   Malonyl-acyl-carrierprotein- + 8-methyl-decanoyl-ACP => CO2 + ACP + 10-methyl-3-oxo-dodecanoyl-ACP  (cytosol)
   Genes: TK49_RS17795 and TK49_RS09475 and fabF [TK49_RS09495]

120. 10-methyl-3-oxo-dodecanoyl-ACP:NADP+ oxidoreductase (rxn05372_c0), EC 1.1.1.0
   NADPH + H+ + 10-methyl-3-oxo-dodecanoyl-ACP <=> NADP + 10-methyl-3-hydroxy-dodecanoyl-ACP  (cytosol)
   Genes: fabG [TK49_RS09485] and TK49_RS11430 and TK49_RS05780 and TK49_RS14320 and TK49_RS17100 and TK49_RS17120

121. 10-methyl-3-hydroxy-dodecanoyl-ACP hydro-lyase (rxn05373_c0), EC 4.2.1.0
   10-methyl-3-hydroxy-dodecanoyl-ACP => H2O + 10-methyl-trans-dodec-2-enoyl-ACP  (cytosol)

122. 10-methyl-trans-dodec-2-enoyl-ACP:NADP+ oxidoreductase (A-specific) (rxn05374_c0), EC 1.3.1.0
   NADPH + H+ + 10-methyl-trans-dodec-2-enoyl-ACP => NADP + 10-methyl-dodecanoyl-ACP  (cytosol)
   Genes: TK49_RS18350

123. 10-methyl-dodecanoyl-ACP:malonyl-[acyl-carrier-protein] C-acyltransferase (decarboxylating) (rxn05375_c0), EC 2.3.1.0
   Malonyl-acyl-carrierprotein- + 10-methyl-dodecanoyl-ACP => CO2 + ACP + 12-methyl-3-oxo-tetra-decanoyl-ACP  (cytosol)
   Genes: TK49_RS17795 and TK49_RS09475 and fabF [TK49_RS09495]

124. 12-methyl-3-oxo-tetra-decanoyl-ACP:NADP+ oxidoreductase (rxn05376_c0), EC 1.1.1.0
   NADPH + H+ + 12-methyl-3-oxo-tetra-decanoyl-ACP <=> NADP + 12-methyl-3-hydroxy-tetra-decanoyl-ACP  (cytosol)
   Genes: fabG [TK49_RS09485] and TK49_RS11430 and TK49_RS05780 and TK49_RS14320 and TK49_RS17100 and TK49_RS17120

125. 12-methyl-3-hydroxy-tetra-decanoyl-ACP hydro-lyase (rxn05377_c0), EC 4.2.1.0
   12-methyl-3-hydroxy-tetra-decanoyl-ACP => H2O + 12-methyl-trans-tetra-dec-2-enoyl-ACP  (cytosol)

126. 12-methyl-trans-tetra-dec-2-enoyl-ACP:NAD+ oxidoreductase (A-specific) (rxn05437_c0), EC 1.3.1.0
   NADH + H+ + 12-methyl-trans-tetra-dec-2-enoyl-ACP => NAD + 12-methyl-tetra-decanoyl-ACP  (cytosol)
   Genes: fabI [TK49_RS09950]

127. 12-methyl-tetra-decanoyl-ACP:malonyl-[acyl-carrier-protein] C-acyltransferase (decarboxylating) (rxn05379_c0), EC 2.3.1.0
   Malonyl-acyl-carrierprotein- + 12-methyl-tetra-decanoyl-ACP => CO2 + ACP + 14-methyl-3-oxo-hexa-decanoyl-ACP  (cytosol)
   Genes: TK49_RS17795 and TK49_RS09475 and fabF [TK49_RS09495]

128. 14-methyl-3-oxo-hexa-decanoyl-ACP:NADP+ oxidoreductase (rxn05380_c0), EC 1.1.1.0
   NADPH + H+ + 14-methyl-3-oxo-hexa-decanoyl-ACP <=> NADP + 14-methyl-3-hydroxy-hexa-decanoyl-ACP  (cytosol)
   Genes: fabG [TK49_RS09485] and TK49_RS11430 and TK49_RS05780 and TK49_RS14320 and TK49_RS17100 and TK49_RS17120

129. 14-methyl-3-hydroxy-hexa-decanoyl-ACP hydro-lyase (rxn05381_c0), EC 4.2.1.0
   14-methyl-3-hydroxy-hexa-decanoyl-ACP => H2O + 14-methyl-trans-hexa-dec-2-enoyl-ACP  (cytosol)

130. 14-methyl-trans-hexa-dec-2-enoyl-ACP:NADP+ oxidoreductase (A-specific) (rxn05382_c0), EC 1.3.1.0
   NADPH + H+ + 14-methyl-trans-hexa-dec-2-enoyl-ACP => NADP + 14-methyl-hexa-decanoyl-ACP  (cytosol)
   Genes: TK49_RS18350

131. 14-methyl-trans-hexa-dec-2-enoyl-ACP:NAD+ oxidoreductase (A-specific) (rxn05438_c0), EC 1.3.1.0
   NADH + H+ + 14-methyl-trans-hexa-dec-2-enoyl-ACP => NAD + 14-methyl-hexa-decanoyl-ACP  (cytosol)
   Genes: fabI [TK49_RS09950]

132. 12-methyl-trans-tetra-dec-2-enoyl-ACP:NADP+ oxidoreductase (A-specific) (rxn05378_c0), EC 1.3.1.0
   NADPH + H+ + 12-methyl-trans-tetra-dec-2-enoyl-ACP => NADP + 12-methyl-tetra-decanoyl-ACP  (cytosol)
   Genes: TK49_RS18350

133. 10-methyl-trans-dodec-2-enoyl-ACP:NAD+ oxidoreductase (A-specific) (rxn05436_c0), EC 1.3.1.0
   NADH + H+ + 10-methyl-trans-dodec-2-enoyl-ACP => NAD + 10-methyl-dodecanoyl-ACP  (cytosol)
   Genes: fabI [TK49_RS09950]

134. 8-methyl-trans-dec-2-enoyl-ACP:NADP+ oxidoreductase (A-specific) (rxn05370_c0), EC 1.3.1.0
   NADPH + H+ + 8-methyl-trans-dec-2-enoyl-ACP => NADP + 8-methyl-decanoyl-ACP  (cytosol)
   Genes: TK49_RS18350

135. 6-methyl-trans-oct-2-enoyl-ACP:NADP+ oxidoreductase (A-specific) (rxn05366_c0), EC 1.3.1.0
   NADPH + H+ + 6-methyl-trans-oct-2-enoyl-ACP => NADP + 6-methyl-octanoyl-ACP  (cytosol)
   Genes: TK49_RS18350

136. 4-methyl-trans-hex-2-enoyl-ACP:NAD+ oxidoreductase (A-specific) (rxn05433_c0), EC 1.3.1.0
   NADH + H+ + 4-methyl-trans-hex-2-enoyl-ACP => NAD + 4-methyl-hexanoyl-ACP  (cytosol)
   Genes: fabI [TK49_RS09950]

137. anteisoheptadecanoyl-lipoteichoic acid synthesis (n=24), linked, N-acetylglucosamine substituted (rxn10311_c0), EC 2.7.8.-
   24 UDP-N-acetylglucosamine + Anteisoheptadecanoyllipoteichoic acid (n=24), linked, unsubstituted <=> 24 UDP + Anteisoheptadecanoyllipoteichoic acid (n=24), linked, N-acetyl-D-glucosamine  (cytosol)
   Genes: TK49_RS07510

138. citrate hydroxymutase (rxn00973_c0), EC 4.2.1.3
   Citrate <=> Isocitrate  (cytosol)
   Genes: acnB [TK49_RS16945] and acnA [TK49_RS13645]

139. carbamate hydro-lyase (rxn05063_c0), EC 4.2.1.104
   H2O + Cyanate => Carbamate  (cytosol)
   Genes: cynS [TK49_RS18840]

140. DNA replication (rxn13783_c0)
   => DNA replication  (cytosol)
   Genes: scpB [TK49_RS10560] and ligA [TK49_RS11120] and dnaA [TK49_RS03590] and dnaN [TK49_RS03595] and TK49_RS14625 and TK49_RS05165 and TK49_RS15225 and gyrB [TK49_RS03600] and gyrA [TK49_RS08770] and TK49_RS02310 and TK49_RS07710 and dnaG [TK49_RS14525] and TK49_RS11520 and TK49_RS09070 and TK49_RS10060 and parC [TK49_RS09080] and holA [TK49_RS06715] and smc [TK49_RS11110] and hda [TK49_RS16080] and yfdX1 [TK49_RS01815] and dnaE [TK49_RS14430]

141. rxn12008 (rxn12008_c0), EC 2.5.1.-
   Isopentenyldiphosphate + all-trans-Heptaprenyl diphosphate => PPi + H+ + Farnesylfarnesylgeraniol  (cytosol)
   Genes: ispB [TK49_RS06285]

142. aminopeptidase (rxn12637_c0), EC 3.4.13.18
   H2O + gly-asp-L <=> Glycine + L-Aspartate  (cytosol)
   Genes: map [TK49_RS11145] or TK49_RS15345 or pepN [TK49_RS14070] or TK49_RS11025 or TK49_RS11025

143. Gly-Phe aminopeptidase (rxn12846_c0), EC 3.4.11.2
   H2O + Gly-Phe <=> Glycine + L-Phenylalanine  (cytosol)
   Genes: map [TK49_RS11145] or TK49_RS15345 or pepN [TK49_RS14070] or TK49_RS11025 or TK49_RS11025

144. aminopeptidase (rxn12641_c0), EC 3.4.13.18
   H2O + L-alanylglycine <=> Glycine + L-Alanine  (cytosol)
   Genes: map [TK49_RS11145] or TK49_RS15345 or pepN [TK49_RS14070] or TK49_RS11025 or TK49_RS11025

145. Gly-Try aminopeptidase (rxn12847_c0), EC 3.4.11.2
   H2O + Gly-Tyr <=> Glycine + L-Tyrosine  (cytosol)
   Genes: map [TK49_RS11145] or TK49_RS15345 or pepN [TK49_RS14070] or TK49_RS11025 or TK49_RS11025

146. aminopeptidase (rxn12646_c0), EC 3.4.13.18
   H2O + Gly-Gln <=> Glycine + L-Glutamine  (cytosol)
   Genes: map [TK49_RS11145] or TK49_RS15345 or pepN [TK49_RS14070] or TK49_RS11025 or TK49_RS11025

147. Gly-Cys aminopeptidase (rxn12844_c0), EC 3.4.11.2
   H2O + Gly-Cys <=> Glycine + L-Cysteine  (cytosol)
   Genes: map [TK49_RS11145] or TK49_RS15345 or pepN [TK49_RS14070] or TK49_RS11025 or TK49_RS11025

148. methionyl aminopeptidase (rxn12634_c0)
   H2O + gly-glu-L <=> L-Glutamate + Glycine  (cytosol)
   Genes: map [TK49_RS11145] or TK49_RS15345 or pepN [TK49_RS14070] or TK49_RS11025 or TK49_RS11025

149. 10-Formyltetrahydrofolate:L-glutamate ligase (ADP-forming) (rxn01210_c0), EC 6.3.2.12, 6.3.2.17
   ATP + L-Glutamate + 10-Formyltetrahydrofolate => ADP + Phosphate + H+ + 10-Formyl-THF-L-glutamate  (cytosol)
   Genes: folC [TK49_RS13530]

150. methionyl aminopeptidase (rxn12640_c0)
   H2O + ala-L-glu-L <=> L-Glutamate + L-Alanine  (cytosol)
   Genes: map [TK49_RS11145] or TK49_RS15345 or pepN [TK49_RS14070] or TK49_RS11025 or TK49_RS11025

151. 4-Hydroxy-L-glutamate:2-oxoglutarate aminotransferase (rxn02339_c0), EC 2.6.1.23
   2-Oxoglutarate + 4-Hydroxy-L-glutamate <=> L-Glutamate + 4-Hydroxy-2-oxoglutarate  (cytosol)
   Genes: TK49_RS19875 and TK49_RS17750 and TK49_RS22010 and pdxR [TK49_RS02825] and TK49_RS07150 and TK49_RS10775 and TK49_RS10340

152. gamma-glutamyltranspeptidase family protein (rxn02792_c0), EC 2.3.2.2
   L-Glutamate + H+ + L-3-Cyanoalanine => H2O + CO2 + gamma-Glutamyl-3-aminopropiononitrile  (cytosol)
   Genes: TK49_RS15700

153. methionyl aminopeptidase (rxn12644_c0)
   H2O + ala-L-Thr-L <=> L-Alanine + L-Threonine  (cytosol)
   Genes: map [TK49_RS11145] or TK49_RS15345 or pepN [TK49_RS14070] or TK49_RS11025 or TK49_RS11025

154. aminopeptidase (rxn12639_c0), EC 3.4.13.18
   H2O + Ala-Gln <=> L-Alanine + L-Glutamine  (cytosol)
   Genes: map [TK49_RS11145] or TK49_RS15345 or pepN [TK49_RS14070] or TK49_RS11025 or TK49_RS11025

155. aminopeptidase (rxn12633_c0), EC 3.4.13.18
   H2O + ala-L-asp-L <=> L-Alanine + L-Aspartate  (cytosol)
   Genes: map [TK49_RS11145] or TK49_RS15345 or pepN [TK49_RS14070] or TK49_RS11025 or TK49_RS11025

156. aminopeptidase (rxn12642_c0), EC 3.4.13.18
   H2O + Ala-His <=> L-Alanine + L-Histidine  (cytosol)
   Genes: map [TK49_RS11145] or TK49_RS15345 or pepN [TK49_RS14070] or TK49_RS11025 or TK49_RS11025

157. methionyl aminopeptidase (rxn12636_c0)
   H2O + H+ + met-L-ala-L <=> L-Alanine + L-Methionine  (cytosol)
   Genes: map [TK49_RS11145] or TK49_RS15345 or pepN [TK49_RS14070] or TK49_RS11025 or TK49_RS11025

158. aminopeptidase (rxn12635_c0), EC 3.4.13.18
   H2O + Gly-Met <=> Glycine + L-Methionine  (cytosol)
   Genes: map [TK49_RS11145] or TK49_RS15345 or pepN [TK49_RS14070] or TK49_RS11025 or TK49_RS11025

159. Gly-Leu aminopeptidase (rxn12845_c0), EC 3.4.11.2
   H2O + Gly-Leu <=> Glycine + L-Leucine  (cytosol)
   Genes: map [TK49_RS11145] or TK49_RS15345 or pepN [TK49_RS14070] or TK49_RS11025 or TK49_RS11025

160. methionyl aminopeptidase (rxn12645_c0)
   H2O + gly-asn-L <=> Glycine + L-Asparagine  (cytosol)
   Genes: map [TK49_RS11145] or TK49_RS15345 or pepN [TK49_RS14070] or TK49_RS11025 or TK49_RS11025

161. L-phenylalanine,tetrahydrobiopterin:oxygen oxidoreductase(4-hydroxylating) (rxn04989_c0), EC 1.14.16.1
   O2 + L-Phenylalanine + Tetrahydrobiopterin => L-Tyrosine + 4a-Hydroxytetrahydrobiopterin  (cytosol)
   Genes: phhA [TK49_RS02585]

162. 4a-hydroxytetrahydrobiopterin hydro-lyase (rxn03236_c0), EC 4.2.1.96
   4a-Hydroxytetrahydrobiopterin <=> H2O + Dihydrobiopterin  (cytosol)
   Genes: TK49_RS02590

163. Methyltransferase (rxn11944_c0), EC 2.1.1.-
   S-Adenosyl-homocysteine + H+ + 5-Methyltetrahydropteroyltri-L-glutamate <=> S-Adenosyl-L-methionine + Tetrahydropteroyltri-L-glutamate  (cytosol)
   Genes: metE [TK49_RS17285]

164. 14-methyl-trans-pentadec-2-enoyl-ACP:NADP+ oxidoreductase (A-specific) (rxn05432_c0), EC 1.3.1.0
   NADPH + H+ + 14-methyl-trans-pentadec-2-enoyl-ACP => NADP + 14-methyl-pentadecanoyl-ACP  (cytosol)
   Genes: TK49_RS18350

165. 10-methyl-trans-undec-2-enoyl-ACP:NADP+ oxidoreductase (A-specific) (rxn05424_c0), EC 1.3.1.0
   NADPH + H+ + 10-methyl-trans-undec-2-enoyl-ACP => NADP + 10-methyl-undecanoyl-ACP  (cytosol)
   Genes: TK49_RS18350

166. 10-methyl-undecanoyl-ACP:malonyl-[acyl-carrier-protein] C-acyltransferase (decarboxylating) (rxn05425_c0), EC 2.3.1.0
   Malonyl-acyl-carrierprotein- + 10-methyl-undecanoyl-ACP => CO2 + ACP + 12-methyl-3-oxo-tridecanoyl-ACP  (cytosol)
   Genes: TK49_RS17795 and TK49_RS09475 and fabF [TK49_RS09495]

167. 12-methyl-3-oxo-tridecanoyl-ACP:NADP+ oxidoreductase (rxn05426_c0), EC 1.1.1.0
   NADPH + H+ + 12-methyl-3-oxo-tridecanoyl-ACP <=> NADP + 12-methyl-3-hydroxy-tridecanoyl-ACP  (cytosol)
   Genes: fabG [TK49_RS09485] and TK49_RS11430 and TK49_RS05780 and TK49_RS14320 and TK49_RS17100 and TK49_RS17120

168. NAD kinase (dTTP) (rxn10060_c0), EC 2.7.1.23
   NAD + TTP <=> NADP + H+ + dTDP  (cytosol)
   Genes: TK49_RS16215

169. palmitoyl-lipoteichoic acid synthesis (n=24), linked, N-acetylglucosamine substituted (rxn10307_c0), EC 2.7.8.-
   24 UDP-N-acetylglucosamine + Palmitoyllipoteichoic acid (n=24), linked, unsubstituted <=> 24 UDP + Palmitoyllipoteichoic acid (n=24), linked, N-acetyl-D-glucosamine  (cytosol)
   Genes: TK49_RS07510

170. methionyl aminopeptidase (rxn12638_c0)
   H2O + gly-pro-L => Glycine + L-Proline  (cytosol)
   Genes: map [TK49_RS11145] or TK49_RS15345 or pepN [TK49_RS14070] or TK49_RS11025 or TK49_RS11025

171. (S)-2-methylbutanoyl-CoA:oxygen 2,3-oxidoreductase (rxn02268_c0), EC 1.3.99.2
   O2 + 2 2-Methylbutyryl-CoA => 2 H2O + 2 Tiglyl-CoA  (cytosol)
   Genes: TK49_RS19415 and TK49_RS04410 and TK49_RS05785 and TK49_RS04385 and TK49_RS17270 and TK49_RS20295

172. FACOAL150(anteiso) (rxn05248_c0), EC 6.2.1.3
   ATP + CoA + fa4 => PPi + AMP + fa4coa  (cytosol)
   Genes: TK49_RS08560 and TK49_RS20605 and TK49_RS05280 and TK49_RS14475 and TK49_RS20330 and TK49_RS06090 and TK49_RS03220 and TK49_RS05765 and TK49_RS12775

173. 8-methyl-trans-non-2-enoyl-ACP:NADP+ oxidoreductase (A-specific) (rxn05420_c0), EC 1.3.1.0
   NADPH + H+ + 8-methyl-trans-non-2-enoyl-ACP => NADP + 8-methyl-nonanoyl-ACP  (cytosol)
   Genes: TK49_RS18350

174. 8-methyl-nonanoyl-ACP:malonyl-[acyl-carrier-protein] C-acyltransferase (decarboxylating) (rxn05421_c0), EC 2.3.1.0
   Malonyl-acyl-carrierprotein- + 8-methyl-nonanoyl-ACP => CO2 + ACP + 10-methyl-3-oxo-undecanoyl-ACP  (cytosol)
   Genes: TK49_RS17795 and TK49_RS09475 and fabF [TK49_RS09495]

175. 10-methyl-3-oxo-undecanoyl-ACP:NADP+ oxidoreductase (rxn05422_c0), EC 1.1.1.0
   NADPH + H+ + 10-methyl-3-oxo-undecanoyl-ACP <=> NADP + 10-methyl-3-hydroxy-undecanoyl-ACP  (cytosol)
   Genes: fabG [TK49_RS09485] and TK49_RS11430 and TK49_RS05780 and TK49_RS14320 and TK49_RS17100 and TK49_RS17120

176. 6-methyl-trans-hept-2-enoyl-ACP:NADP+ oxidoreductase (A-specific) (rxn05416_c0), EC 1.3.1.0
   NADPH + H+ + 6-methyl-trans-hept-2-enoyl-ACP => NADP + 6-methyl-heptanoyl-ACP  (cytosol)
   Genes: TK49_RS18350

177. 6-methyl-heptanoyl-ACP:malonyl-[acyl-carrier-protein] C-acyltransferase (decarboxylating) (rxn05417_c0), EC 2.3.1.0
   Malonyl-acyl-carrierprotein- + 6-methyl-heptanoyl-ACP => CO2 + ACP + 8-methyl-3-oxo-nonanoyl-ACP  (cytosol)
   Genes: TK49_RS17795 and TK49_RS09475 and fabF [TK49_RS09495]

178. 8-methyl-3-oxo-nonanoyl-ACP:NADP+ oxidoreductase (rxn05418_c0), EC 1.1.1.0
   NADPH + H+ + 8-methyl-3-oxo-nonanoyl-ACP <=> NADP + 8-methyl-3-hydroxy-nonanoyl-ACP  (cytosol)
   Genes: fabG [TK49_RS09485] and TK49_RS11430 and TK49_RS05780 and TK49_RS14320 and TK49_RS17100 and TK49_RS17120

179. anteisopentadecanoyl-lipoteichoic acid synthesis (n=24), linked, N-acetylglucosamine substituted (rxn10314_c0), EC 2.7.8.-
   24 UDP-N-acetylglucosamine + Anteisopentadecanoyllipoteichoic acid (n=24), linked, unsubstituted <=> 24 UDP + Anteisopentadecanoyllipoteichoic acid (n=24), linked, N-acetyl-D-glucosamine  (cytosol)
   Genes: TK49_RS07510

180. NCAIR synthetase and NCAIR mutase (rxn05229_c0)
   ATP + H2CO3 + AIR => ADP + Phosphate + H+ + 5'-Phosphoribosyl-4-carboxy-5-aminoimidazole  (cytosol)
   Genes: purE [TK49_RS06985] and TK49_RS06990

181. FMN-dependent monooxygenase (hexanesulfonate) (rxn10067_c0)
   O2 + FMNH2 + hexanesulfonate => H2O + FMN + H+ + Sulfite + hexanal  (cytosol)
   Genes: TK49_RS16835 and ssuD [TK49_RS10845]

182. 14-methyl-trans-pentadec-2-enoyl-ACP:NAD+ oxidoreductase (A-specific) (rxn05450_c0), EC 1.3.1.0
   NADH + H+ + 14-methyl-trans-pentadec-2-enoyl-ACP => NAD + 14-methyl-pentadecanoyl-ACP  (cytosol)
   Genes: fabI [TK49_RS09950]

183. 4-amino-5-hydroxymethyl-2-methylpyrimidine synthetase (rxn09997_c0)
   H2O + AIR <=> 0.5 O2 + Phosphate + H+ + Glycolaldehyde + Toxopyrimidine  (cytosol)
   Genes: thiC [TK49_RS02990]

184. Acetyl-CoA:carbon-dioxide ligase (ADP-forming) (rxn06673_c0), EC 6.4.1.2
   Acetyl-CoA + Carboxybiotin-carboxyl-carrier protein => Malonyl-CoA + Holo-[carboxylase]  (cytosol)
   Genes: TK49_RS09930 and accD [TK49_RS13535]

185. 10-methyl-trans-undec-2-enoyl-ACP:NAD+ oxidoreductase (A-specific) (rxn05448_c0), EC 1.3.1.0
   NADH + H+ + 10-methyl-trans-undec-2-enoyl-ACP => NAD + 10-methyl-undecanoyl-ACP  (cytosol)
   Genes: fabI [TK49_RS09950]

186. 6-methyl-trans-hept-2-enoyl-ACP:NAD+ oxidoreductase (A-specific) (rxn05446_c0), EC 1.3.1.0
   NADH + H+ + 6-methyl-trans-hept-2-enoyl-ACP => NAD + 6-methyl-heptanoyl-ACP  (cytosol)
   Genes: fabI [TK49_RS09950]

187. guanylate kinase (GMP:dATP) (rxn09562_c0)
   H+ + dATP + GMP <=> GDP + dADP  (cytosol)
   Genes: gmk [TK49_RS14190]

188. RNA transcription (rxn13784_c0)
   => RNA transcription  (cytosol)
   Genes: nusA [TK49_RS10575] and rnc [TK49_RS09540] and TK49_RS00605 and trmD [TK49_RS08940] and TK49_RS03105 and rnpA [TK49_RS03580] and rpoD [TK49_RS14520] and rpoB [TK49_RS00820] and rpoC [TK49_RS00815] and mnmC [TK49_RS11995]

189. Ferrocytochrome-c:oxygen oxidoreductase (rxn00058_c0), EC 1.7.2.1, 1.9.3.1
   O2 + 4 H+ + 4 Cytochrome c2+ <=> 2 H2O + 4 Cytochrome c3+  (cytosol)
   Genes: ctaD [TK49_RS18630] or coxB [TK49_RS04840] or ccoP [TK49_RS10530] or TK49_RS18635 or TK49_RS18625 or ctaD [TK49_RS04845] or TK49_RS18640 or TK49_RS10525 or ccoO [TK49_RS10520] or ccoN [TK49_RS10515] or TK49_RS04860

190. aldehyde dehydrogenase (aminoacetaldehyde, NAD) (rxn05735_c0)
   H2O + NAD + Aminoacetaldehyde => NADH + Glycine + 2 H+  (cytosol)
   Genes: TK49_RS15030 and TK49_RS17085 and TK49_RS02960 and TK49_RS12875 and exaC [TK49_RS14890]

191. aminopeptidase (rxn12643_c0), EC 3.4.13.18
   H2O + Ala-Leu => L-Alanine + L-Leucine  (cytosol)
   Genes: map [TK49_RS11145] or TK49_RS15345 or pepN [TK49_RS14070] or TK49_RS11025 or TK49_RS11025

192. FACOAL170(anteiso) (rxn05251_c0), EC 6.2.1.3
   ATP + CoA + fa12 => PPi + AMP + fa12coa  (cytosol)
   Genes: TK49_RS08560 and TK49_RS20605 and TK49_RS05280 and TK49_RS14475 and TK49_RS20330 and TK49_RS06090 and TK49_RS03220 and TK49_RS05765 and TK49_RS12775

193. 2-octaprenyl-6-methoxyphenol hydroxylase (rxn12224_c0)
   O2 + 2-Octaprenyl-6-methoxyphenol => H2O + 2-Octaprenyl-6-methoxy-1,4-benzoquinone  (cytosol)
   Genes: TK49_RS05615

194. Protein biosynthesis (rxn13782_c0)
   => Protein biosynthesis  (cytosol)
   Genes: rpsH [TK49_RS00665] and rpsD [TK49_RS00610] and rplW [TK49_RS00725] and rpmJ [TK49_RS00625] and rpsM [TK49_RS00620] and rplO [TK49_RS00640] and rpmC [TK49_RS00695] and rplS [TK49_RS08945] and rpmF [TK49_RS09465] and rplC [TK49_RS00735] and gatB [TK49_RS03270] and rplN [TK49_RS00685] and rpsS [TK49_RS00715] and rplV [TK49_RS00710] and alaS [TK49_RS08650] and rpsT [TK49_RS16015] and rplF [TK49_RS00660] and glyS [TK49_RS05695] and rplA [TK49_RS00835] and rpsR [TK49_RS10690] and rpmD [TK49_RS00645] and rpmI [TK49_RS12495] and metG [TK49_RS15195] and rplT [TK49_RS12490] and rpmH [TK49_RS03585] and pheT [TK49_RS12480] and rplB [TK49_RS00720] and rpsP [TK49_RS08930] and rplX [TK49_RS00680] and TK49_RS14630 and tyrS [TK49_RS05555] and gatA [TK49_RS03255] and gatC [TK49_RS03250] and rpsQ [TK49_RS00690] and rplP [TK49_RS00700] and rpmA [TK49_RS06295] and argS [TK49_RS04450] and TK49_RS09825 and rpsN [TK49_RS00670] and rpsC [TK49_RS00705] and TK49_RS10015 and rpsU [TK49_RS03550] and lysS [TK49_RS09365] and rpsJ [TK49_RS00740] and TK49_RS17155 and thrS [TK49_RS12505] and hisS [TK49_RS10185] and fmt [TK49_RS03180] and ileS [TK49_RS15580] and rpsB [TK49_RS11150] and rplM [TK49_RS05525] and serS [TK49_RS14940] and glyQ [TK49_RS05705] and rpsI [TK49_RS05530] and aspS [TK49_RS05395] and rpsG [TK49_RS00755] and rplL [TK49_RS00825] and rplJ [TK49_RS00830] and rplI [TK49_RS10695] and pheS [TK49_RS12485] and rpsO [TK49_RS13865] and rplD [TK49_RS00730] and rplE [TK49_RS00675] and rpsK [TK49_RS00615] and rpmG [TK49_RS15520] and tilS [TK49_RS09935] and leuS [TK49_RS06705] and cysS [TK49_RS09920] and rplR [TK49_RS00655] and rpsE [TK49_RS00650] and rpsF [TK49_RS10680] and gltX [TK49_RS09985] and rpmB [TK49_RS15515] and rpsL [TK49_RS00760] and rplQ [TK49_RS00600]

195. Octodecanoyl-ACP:NADP+ oxidoreductase (A-specific) (rxn05463_c0), EC 1.3.1.0
   NADPH + H+ + trans-Octodec-2-enoyl-ACP => NADP + Octodecanoyl-ACP  (cytosol)
   Genes: TK49_RS18350

196. 4-methyl-trans-pent-2-enoyl-ACP:NADP+ oxidoreductase (A-specific) (rxn05412_c0), EC 1.3.1.0
   NADPH + H+ + 4-methyl-trans-pent-2-enoyl-ACP => NADP + 4-methyl-pentanoyl-ACP  (cytosol)
   Genes: TK49_RS18350

197. 4-methyl-pentanoyl-ACP:malonyl-[acyl-carrier-protein] C-acyltransferase (decarboxylating) (rxn05413_c0), EC 2.3.1.0
   Malonyl-acyl-carrierprotein- + 4-methyl-pentanoyl-ACP => CO2 + ACP + 6-methyl-3-oxo-heptanoyl-ACP  (cytosol)
   Genes: TK49_RS17795 and TK49_RS09475 and fabF [TK49_RS09495]

198. 6-methyl-3-oxo-heptanoyl-ACP:NADP+ oxidoreductase (rxn05414_c0), EC 1.1.1.0
   NADPH + H+ + 6-methyl-3-oxo-heptanoyl-ACP <=> NADP + 6-methyl-3-hydroxy-heptanoyl-ACP  (cytosol)
   Genes: fabG [TK49_RS09485] and TK49_RS11430 and TK49_RS05780 and TK49_RS14320 and TK49_RS17100 and TK49_RS17120

199. 12-methyl-trans-tridec-2-enoyl-ACP:NADP+ oxidoreductase (A-specific) (rxn05428_c0), EC 1.3.1.0
   NADPH + H+ + 12-methyl-trans-tridec-2-enoyl-ACP => NADP + 12-methyl-tridecanoyl-ACP  (cytosol)
   Genes: TK49_RS18350

200. 12-methyl-tridecanoyl-ACP:malonyl-[acyl-carrier-protein] C-acyltransferase (decarboxylating) (rxn05429_c0), EC 2.3.1.0
   Malonyl-acyl-carrierprotein- + 12-methyl-tridecanoyl-ACP => CO2 + ACP + 14-methyl-3-oxo-pentadecanoyl-ACP  (cytosol)
   Genes: TK49_RS17795 and TK49_RS09475 and fabF [TK49_RS09495]

201. 14-methyl-3-oxo-pentadecanoyl-ACP:NADP+ oxidoreductase (rxn05430_c0), EC 1.1.1.0
   NADPH + H+ + 14-methyl-3-oxo-pentadecanoyl-ACP <=> NADP + 14-methyl-3-hydroxy-pentadecanoyl-ACP  (cytosol)
   Genes: fabG [TK49_RS09485] and TK49_RS11430 and TK49_RS05780 and TK49_RS14320 and TK49_RS17100 and TK49_RS17120

202. FMNH2-dependent monooxygenase (butanesulfonate) (rxn08470_c0), EC 1.14.14.5
   O2 + FMNH2 + butanesulfonate => H2O + FMN + H+ + Sulfite + Butanal  (cytosol)
   Genes: TK49_RS16835 and ssuD [TK49_RS10845]

203. ATP:D-fructose 6-phosphotransferase (rxn00547_c0), EC 2.7.1.1, 2.7.1.4
   ATP + D-Fructose <=> ADP + H+ + D-fructose-6-phosphate  (cytosol)
   Genes: TK49_RS21070

204. D-mannose-6-phosphate aldose-ketose-isomerase (rxn00559_c0), EC 5.3.1.8
   D-mannose-6-phosphate <=> D-fructose-6-phosphate  (cytosol)
   Genes: TK49_RS10655 and TK49_RS01210 and TK49_RS17115 and TK49_RS05835

205. D-glucose-6-phosphate aldose-ketose-isomerase (rxn00558_c0), EC 5.3.1.9
   D-glucose-6-phosphate <=> D-fructose-6-phosphate  (cytosol)
   Genes: pgi [TK49_RS11940]

206. 2-Acetolactate methylmutase (rxn02187_c0), EC 5.4.99.3
   ALCTT <=> 2-Oxo-3-hydroxyisovalerate  (cytosol)
   Genes: ilvC [TK49_RS13890]

207. 3-Oxooctodecanoyl-ACP:malonyl-[acyl-carrier-protein] C-acyltransferase (decarboxylating) (rxn05460_c0), EC 2.3.1.0
   hexadecanoyl-acp + Malonyl-acyl-carrierprotein- => CO2 + ACP + 3-Oxooctodecanoyl-ACP  (cytosol)
   Genes: TK49_RS17795 and TK49_RS09475 and fabF [TK49_RS09495]

208. 3-Hydroxyoctodecanoyl-ACP:NADP+ oxidoreductase (rxn05461_c0), EC 1.1.1.0
   NADPH + H+ + 3-Oxooctodecanoyl-ACP <=> NADP + 3-Hydroxyoctodecanoyl-ACP  (cytosol)
   Genes: fabG [TK49_RS09485] and TK49_RS11430 and TK49_RS05780 and TK49_RS14320 and TK49_RS17100 and TK49_RS17120

209. isopentadecanoyl-lipoteichoic acid synthesis (n=24), linked, N-acetylglucosamine substituted (rxn10313_c0), EC 2.7.8.-
   24 UDP-N-acetylglucosamine + Isopentadecanoyllipoteichoic acid (n=24), linked, unsubstituted <=> 24 UDP + Isopentadecanoyllipoteichoic acid (n=24), linked, N-acetyl-D-glucosamine  (cytosol)
   Genes: TK49_RS07510

210. rxn04132 (rxn04132_c0)
   H2O + 5-Hydroxyisourate => CO2 + H+ + (R)-Allantoin  (cytosol)

211. isoheptadecanoyl-lipoteichoic acid synthesis (n=24), linked, N-acetylglucosamine substituted (rxn10310_c0), EC 2.7.8.-
   24 UDP-N-acetylglucosamine + Isoheptadecanoyllipoteichoic acid (n=24), linked, unsubstituted <=> 24 UDP + Isoheptadecanoyllipoteichoic acid (n=24), linked, N-acetyl-D-glucosamine  (cytosol)
   Genes: TK49_RS07510

212. FACOAL140(ISO) (rxn05247_c0), EC 6.2.1.3
   ATP + CoA + fa1 => PPi + AMP + fa1coa  (cytosol)
   Genes: TK49_RS08560 and TK49_RS20605 and TK49_RS14475 and TK49_RS05280 and TK49_RS20330 and TK49_RS06090 and TK49_RS03220 and TK49_RS05765 and TK49_RS12775

213. malonate carboxy-lyase (biotin-independent/biotin-dependent) (rxn12206_c0), EC 4.1.1.88, 4.1.1.89
   H+ + Malonate => CO2 + Acetate  (cytosol)
   Genes: mdcE [TK49_RS19285] and TK49_RS19295 and mdcA [TK49_RS19305] and TK49_RS19290

214. 4-methyl-trans-pent-2-enoyl-ACP:NAD+ oxidoreductase (A-specific) (rxn05445_c0), EC 1.3.1.0
   NADH + H+ + 4-methyl-trans-pent-2-enoyl-ACP => NAD + 4-methyl-pentanoyl-ACP  (cytosol)
   Genes: fabI [TK49_RS09950]

215. 12-methyl-trans-tridec-2-enoyl-ACP:NAD+ oxidoreductase (A-specific) (rxn05449_c0), EC 1.3.1.0
   NADH + H+ + 12-methyl-trans-tridec-2-enoyl-ACP => NAD + 12-methyl-tridecanoyl-ACP  (cytosol)
   Genes: fabI [TK49_RS09950]

216. Glycerone phosphate phosphohydrolase (alkaline optimum) (rxn00743_c0), EC 3.1.3.1, 3.1.3.2
   H2O + Glycerone-phosphate => Phosphate + Glycerone  (cytosol)
   Genes: TK49_RS03045 and TK49_RS03050

217. glycerol-3-phosphate: acyl-coa acyltransferase (16:0) (rxn10202_c0), EC 2.3.1.15
   H+ + Glycerol-3-phosphate + Palmitoyl-CoA => CoA + 1-hexadecanoyl-sn-glycerol 3-phosphate  (cytosol)
   Genes: plsY [TK49_RS15965] and plsX [TK49_RS09470]

218. palmitoyl-1-acylglycerol-3-phosphate O-acyltransferase (rxn10211_c0), EC 2.3.1.51
   Palmitoyl-CoA + 1-hexadecanoyl-sn-glycerol 3-phosphate => CoA + 1,2-dihexadecanoyl-sn-glycerol 3-phosphate  (cytosol)
   Genes: TK49_RS05685 and TK49_RS07450

219. FACOAL170(ISO) (rxn05252_c0), EC 6.2.1.3
   ATP + CoA + fa11 => PPi + AMP + fa11coa  (cytosol)
   Genes: TK49_RS08560 and TK49_RS20605 and TK49_RS14475 and TK49_RS05280 and TK49_RS20330 and TK49_RS06090 and TK49_RS03220 and TK49_RS05765 and TK49_RS12775

220. stearoyl-lipoteichoic acid synthesis (n=24), linked, N-acetylglucosamine substituted (rxn10309_c0), EC 2.7.8.-
   24 UDP-N-acetylglucosamine + Stearoyllipoteichoic acid (n=24), linked, unsubstituted <=> 24 UDP + Stearoyllipoteichoic acid (n=24), linked, N-acetyl-D-glucosamine  (cytosol)
   Genes: TK49_RS07510

221. FACOAL150(ISO) (rxn05249_c0), EC 6.2.1.3
   ATP + CoA + fa3 => PPi + AMP + fa3coa  (cytosol)
   Genes: TK49_RS08560 and TK49_RS20605 and TK49_RS05280 and TK49_RS14475 and TK49_RS20330 and TK49_RS06090 and TK49_RS03220 and TK49_RS05765 and TK49_RS12775

222. Dihydrolipoamide:NAD+ oxidoreductase (rxn01241_c0), EC 1.8.1.4
   NAD + Dihydrolipoamide <=> NADH + H+ + Lipoamide  (cytosol)
   Genes: lpdA [TK49_RS10490] or lpdA [TK49_RS12350]

223. isohexadecanoyl-lipoteichoic acid synthesis (n=24), linked, N-acetylglucosamine substituted (rxn10315_c0), EC 2.7.8.-
   24 UDP-N-acetylglucosamine + Isohexadecanoyllipoteichoic acid (n=24), linked, unsubstituted <=> 24 UDP + Isohexadecanoyllipoteichoic acid (n=24), linked, N-acetyl-D-glucosamine  (cytosol)
   Genes: TK49_RS07510

224. 8-methyl-trans-non-2-enoyl-ACP:NAD+ oxidoreductase (A-specific) (rxn05447_c0), EC 1.3.1.0
   NADH + H+ + 8-methyl-trans-non-2-enoyl-ACP => NAD + 8-methyl-nonanoyl-ACP  (cytosol)
   Genes: fabI [TK49_RS09950]

225. rxn04133 (rxn04133_c0)
   H2O + 5-Hydroxyisourate => CO2 + H+ + Allantoin  (cytosol)

226. myristoyl-lipoteichoic acid synthesis (n=24), linked, N-acetylglucosamine substituted (rxn10308_c0), EC 2.7.8.-
   24 UDP-N-acetylglucosamine + Myristoyllipoteichoic acid (n=24), linked, unsubstituted <=> 24 UDP + Myristoyllipoteichoic acid (n=24), linked, N-acetyl-D-glucosamine  (cytosol)
   Genes: TK49_RS07510

227. protein-dithiol:NADP+ oxidoreductase (rxn06526_c0), EC 1.8.1.8
   NADP + Protein dithiol <=> NADPH + H+ + Protein disulfide  (cytosol)
   Genes: dsbD [TK49_RS00590] and dsbD [TK49_RS16605] and dsbD [TK49_RS22410] and dsbD [TK49_RS01100]

228. Cystathionine L-homocysteine-lyase (deaminating) (rxn00950_c0), EC 4.4.1.8
   H2O + Cystathionine => NH3 + Pyruvate + Homocysteine  (cytosol)
   Genes: metC [TK49_RS17370] and TK49_RS12165

229. 2-Acetolactate pyruvate-lyase (carboxylating) (rxn02185_c0), EC 2.2.1.6
   TPP + ALCTT <=> Pyruvate + 2-Hydroxyethyl-ThPP  (cytosol)
   Genes: TK49_RS13900 and ilvN [TK49_RS13895]

230. (S)-2-Aceto-2-hydroxybutanoate pyruvate-lyase (carboxylating) (rxn03194_c0), EC 2.2.1.6
   2-Oxobutyrate + 2-Hydroxyethyl-ThPP <=> TPP + 2-Aceto-2-hydroxybutanoate  (cytosol)
   Genes: TK49_RS13900 and ilvN [TK49_RS13895]

231. trans-Octodec-2-enoyl-ACP:NAD+ oxidoreductase (A-specific) (rxn05464_c0), EC 1.3.1.0
   NADH + H+ + trans-Octodec-2-enoyl-ACP => NAD + Octodecanoyl-ACP  (cytosol)
   Genes: fabI [TK49_RS09950]

232. 2-Methylpropanoyl-CoA:oxygen 2,3-oxidoreductase (rxn01923_c0), EC 1.3.99.2
   O2 + 2 Isobutyryl-CoA => 2 H2O + 2 Methacrylyl-CoA  (cytosol)
   Genes: TK49_RS19415 and TK49_RS04410 and TK49_RS05785 and TK49_RS04385 and TK49_RS17270 and TK49_RS20295

233. isotetradecanoyl-lipoteichoic acid synthesis (n=24), linked, N-acetylglucosamine substituted (rxn10312_c0), EC 2.7.8.-
   24 UDP-N-acetylglucosamine + Isotetradecanoyllipoteichoic acid (n=24), linked, unsubstituted <=> 24 UDP + Isotetradecanoyllipoteichoic acid (n=24), linked, N-acetyl-D-glucosamine  (cytosol)
   Genes: TK49_RS07510

234. S-Adenosyl-L-methionine hydrolase (rxn00125_c0), EC 3.3.1.2
   H+ + 5-Methylthioadenosine + L-Homoserine => H2O + S-Adenosyl-L-methionine  (cytosol)

235. Adenosine 3',5'-bisphosphate 3'-phosphohydrolase (rxn00137_c0), EC 3.1.3.7
   H2O + Adenosine 3-5-bisphosphate => Phosphate + AMP  (cytosol)

236. menaquinone biosynthesis protein-related (rxn04675_c0), EC 2.5.1.64, 4.1.1.71, 4.1.3.-
   2-Oxoglutarate + H+ + Isochorismate => CO2 + Pyruvate + SHCHC  (cytosol)

237. peptide-methionine:thioredoxin-disulfide S-oxidoreductase (rxn07438_c0), EC 1.8.4.12
   H2O + trdox + Peptide-L-methionine <=> trdrd + Peptide-L-methionine (R)-S-oxide  (cytosol)
   Genes: msrB [TK49_RS11835]

238. hydrogen peroxide reductase (thioredoxin) (rxn09296_c0), EC 1.11.1.-
   H2O2 + trdrd => 2 H2O + trdox  (cytosol)
   Genes: trxC [TK49_RS07610] and trx-GI [TK49_RS01840] and trxA [TK49_RS10045] and TK49_RS08550